Transport reactions (facilitated diffusion) in Kluyveromyces marxianus (part 18 of 23)
Subsystem of The Consensus Genome-Scale Metabolic Model of Kluyveromyces marxianus (LabFisUFV/KmarxianusEthanol), a genome-scale metabolic model of Kluyveromyces marxianus. It holds 4534 reactions and 113 genes.

- H+ [extracellular] + L-tryptophan [cytoplasm] + 4.34312 prot_W0TCQ2 [cytoplasm] => H+ [cytoplasm] + L-tryptophan [extracellular]. antiport: H+ vs L-tryptophan [e]<=>[c] (reversible), encoded by fnx1.
- H+ [extracellular] + L-tryptophan [extracellular] + 5.10067 prot_W0T7P4 [cytoplasm] => H+ [cytoplasm] + L-tryptophan [cytoplasm]. symport: H+, L-tryptophan [e]=>[c], encoded by SSY1.
- H+ [extracellular] + L-tryptophan [cytoplasm] + 12.0088 prot_W0TDE1 [cytoplasm] => H+ [cytoplasm] + L-tryptophan [extracellular]. antiport: H+ vs L-tryptophan [e]<=>[c] (reversible), encoded by DIP5.
- H+ [extracellular] + L-tryptophan [extracellular] + 2.64468 prot_W0TEB7 [cytoplasm] => H+ [cytoplasm] + L-tryptophan [cytoplasm]. symport: H+, L-tryptophan [e]=>[c], encoded by SSY1.
- H+ [extracellular] + L-tryptophan [cytoplasm] + 2.2386 prot_W0T6J6 [cytoplasm] => H+ [cytoplasm] + L-tryptophan [extracellular]. antiport: H+ vs L-tryptophan [e]<=>[c] (reversible), encoded by DTR1.
- H+ [extracellular] + L-tryptophan [extracellular] + 1.08457 prot_W0T7S5 [cytoplasm] => H+ [cytoplasm] + L-tryptophan [cytoplasm]. symport: H+, L-tryptophan [e]=>[c], encoded by TAT2.
- H+ [extracellular] + L-tryptophan [cytoplasm] + 1.0708 prot_W0T5C5 [cytoplasm] => H+ [cytoplasm] + L-tryptophan [extracellular]. antiport: H+ vs L-tryptophan [e]<=>[c] (reversible), encoded by GAP1.
- H+ [extracellular] + L-tryptophan [extracellular] + 0.409088 prot_W0T4N3 [cytoplasm] => H+ [cytoplasm] + L-tryptophan [cytoplasm]. symport: H+, L-tryptophan [e]=>[c], encoded by TPO5.
- H+ [extracellular] + L-tryptophan [cytoplasm] + 3.88792 prot_W0T3S0 [cytoplasm] => H+ [cytoplasm] + L-tryptophan [extracellular]. antiport: H+ vs L-tryptophan [e]<=>[c] (reversible), encoded by GNP1.
- H+ [extracellular] + L-tryptophan [extracellular] + 4.57082 prot_W0TF18 [cytoplasm] => H+ [cytoplasm] + L-tryptophan [cytoplasm]. symport: H+, L-tryptophan [e]=>[c], encoded by UGA4.
- H+ [extracellular] + L-tryptophan [cytoplasm] + 311.485 prot_W0TG91 [cytoplasm] => H+ [cytoplasm] + L-tryptophan [extracellular]. antiport: H+ vs L-tryptophan [e]<=>[c] (reversible), encoded by HIP1.
- H+ [extracellular] + L-tryptophan [extracellular] + 34.102 prot_W0TAK7 [cytoplasm] => H+ [cytoplasm] + L-tryptophan [cytoplasm]. symport: H+, L-tryptophan [e]=>[c], encoded by AVT1.
- H+ [extracellular] + L-tryptophan [cytoplasm] + 68.4302 prot_W0TFH6 [cytoplasm] => H+ [cytoplasm] + L-tryptophan [extracellular]. antiport: H+ vs L-tryptophan [e]<=>[c] (reversible), encoded by HOL1.
- H+ [extracellular] + L-tryptophan [extracellular] + 0.422263 prot_W0TFC5 [cytoplasm] => H+ [cytoplasm] + L-tryptophan [cytoplasm]. symport: H+, L-tryptophan [e]=>[c], encoded by UGA4.
- H+ [extracellular] + L-tryptophan [cytoplasm] + 3.32902 prot_W0T477 [cytoplasm] => H+ [cytoplasm] + L-tryptophan [extracellular]. antiport: H+ vs L-tryptophan [e]<=>[c] (reversible), encoded by KLMA_10009.
- H+ [extracellular] + L-tryptophan [extracellular] + 4.82773 prot_W0TGZ3 [cytoplasm] => H+ [cytoplasm] + L-tryptophan [cytoplasm]. symport: H+, L-tryptophan [e]=>[c], encoded by UGA4.
- H+ [extracellular] + L-tryptophan [extracellular] + 14.0351 prot_W0TFM9 [cytoplasm] => H+ [cytoplasm] + L-tryptophan [cytoplasm]. symport: H+, L-tryptophan [e]=>[c], encoded by mtr.
- H+ [extracellular] + L-tryptophan [extracellular] + 0.695179 prot_W0T6K2 [cytoplasm] => H+ [cytoplasm] + L-tryptophan [cytoplasm]. symport: H+, L-tryptophan [e]=>[c], encoded by AVT2.
- H+ [extracellular] + L-tryptophan [extracellular] + 13.503 prot_W0TF62 [cytoplasm] => H+ [cytoplasm] + L-tryptophan [cytoplasm]. symport: H+, L-tryptophan [e]=>[c], encoded by AVT3.
- H+ [extracellular] + L-tryptophan [extracellular] + 2.56638 prot_W0TK55 [cytoplasm] => H+ [cytoplasm] + L-tryptophan [cytoplasm]. symport: H+, L-tryptophan [e]=>[c], encoded by AVT4.
- H+ [extracellular] + L-tryptophan [extracellular] + 1.16979 prot_W0TF65 [cytoplasm] => H+ [cytoplasm] + L-tryptophan [cytoplasm]. symport: H+, L-tryptophan [e]=>[c], encoded by AVT6.
- H+ [extracellular] + L-tryptophan [extracellular] + 0.772827 prot_W0THA1 [cytoplasm] => H+ [cytoplasm] + L-tryptophan [cytoplasm]. symport: H+, L-tryptophan [e]=>[c], encoded by AVT7.
- H+ [extracellular] + L-tryptophan [extracellular] + 3.68546 prot_W0T933 [cytoplasm] => H+ [cytoplasm] + L-tryptophan [cytoplasm]. symport: H+, L-tryptophan [e]=>[c], encoded by BAP3.
- H+ [cytoplasm] + L-tryptophan [extracellular] + 0.686847 prot_W0TGJ9 [cytoplasm] => H+ [extracellular] + L-tryptophan [cytoplasm]. antiport: H+ vs L-tryptophan [e]<=>[c], encoded by AQR1.
- H+ [cytoplasm] + L-tryptophan [extracellular] => H+ [extracellular] + L-tryptophan [cytoplasm]. antiport: H+ vs L-tryptophan [e]<=>[c], encoded by KLMA_30001.
- H+ [cytoplasm] + L-tryptophan [extracellular] => H+ [extracellular] + L-tryptophan [cytoplasm]. antiport: H+ vs L-tryptophan [e]<=>[c], encoded by KLMA_50001.
- H+ [cytoplasm] + L-tryptophan [extracellular] + 3.77843 prot_A0A1L7LME2 [cytoplasm] => H+ [extracellular] + L-tryptophan [cytoplasm]. antiport: H+ vs L-tryptophan [e]<=>[c], encoded by KLMA_60558.
- H+ [cytoplasm] + L-tryptophan [extracellular] + 4.44515 prot_W0TIA2 [cytoplasm] => H+ [extracellular] + L-tryptophan [cytoplasm]. antiport: H+ vs L-tryptophan [e]<=>[c], encoded by KLMA_70001.
- H+ [cytoplasm] + L-tryptophan [extracellular] + 0.748947 prot_W0T9S1 [cytoplasm] => H+ [extracellular] + L-tryptophan [cytoplasm]. antiport: H+ vs L-tryptophan [e]<=>[c], encoded by MUP1.
- H+ [cytoplasm] + L-tryptophan [extracellular] + 1.51307 prot_W0T8K7 [cytoplasm] => H+ [extracellular] + L-tryptophan [cytoplasm]. antiport: H+ vs L-tryptophan [e]<=>[c], encoded by MUP1.
- H+ [cytoplasm] + L-tryptophan [extracellular] + 6.59511 prot_W0TGF6 [cytoplasm] => H+ [extracellular] + L-tryptophan [cytoplasm]. antiport: H+ vs L-tryptophan [e]<=>[c], encoded by MUP3.
- H+ [cytoplasm] + L-tryptophan [extracellular] + 27.2211 prot_W0TB88 [cytoplasm] => H+ [extracellular] + L-tryptophan [cytoplasm]. antiport: H+ vs L-tryptophan [e]<=>[c], encoded by QDR3.
- H+ [cytoplasm] + L-tryptophan [extracellular] + 15.1746 prot_W0TDL3 [cytoplasm] => H+ [extracellular] + L-tryptophan [cytoplasm]. antiport: H+ vs L-tryptophan [e]<=>[c], encoded by SAM3.
- H+ [cytoplasm] + L-tryptophan [extracellular] + 1.08457 prot_W0T7S5 [cytoplasm] => H+ [extracellular] + L-tryptophan [cytoplasm]. antiport: H+ vs L-tryptophan [e]<=>[c], encoded by TAT2.
- H+ [cytoplasm] + L-tryptophan [extracellular] + 3.68546 prot_W0T933 [cytoplasm] => H+ [extracellular] + L-tryptophan [cytoplasm]. antiport: H+ vs L-tryptophan [e]<=>[c], encoded by BAP3.
- H+ [cytoplasm] + L-tryptophan [extracellular] + 29.1968 prot_W0T9M2 [cytoplasm] => H+ [extracellular] + L-tryptophan [cytoplasm]. antiport: H+ vs L-tryptophan [e]<=>[c], encoded by TPO1.
- H+ [cytoplasm] + L-tryptophan [extracellular] + 535.841 prot_W0T5W3 [cytoplasm] => H+ [extracellular] + L-tryptophan [cytoplasm]. antiport: H+ vs L-tryptophan [e]<=>[c], encoded by TPO3.
- H+ [cytoplasm] + L-tryptophan [extracellular] + 5.99826 prot_W0T934 [cytoplasm] => H+ [extracellular] + L-tryptophan [cytoplasm]. antiport: H+ vs L-tryptophan [e]<=>[c], encoded by VBA1.
- H+ [cytoplasm] + L-tryptophan [extracellular] + 35.1129 prot_W0TAP3 [cytoplasm] => H+ [extracellular] + L-tryptophan [cytoplasm]. antiport: H+ vs L-tryptophan [e]<=>[c], encoded by fnx1.
- H+ [cytoplasm] + L-tryptophan [extracellular] + 4.34312 prot_W0TCQ2 [cytoplasm] => H+ [extracellular] + L-tryptophan [cytoplasm]. antiport: H+ vs L-tryptophan [e]<=>[c], encoded by fnx1.
- H+ [cytoplasm] + L-tryptophan [extracellular] + 12.0088 prot_W0TDE1 [cytoplasm] => H+ [extracellular] + L-tryptophan [cytoplasm]. antiport: H+ vs L-tryptophan [e]<=>[c], encoded by DIP5.
- H+ [cytoplasm] + L-tryptophan [extracellular] + 2.2386 prot_W0T6J6 [cytoplasm] => H+ [extracellular] + L-tryptophan [cytoplasm]. antiport: H+ vs L-tryptophan [e]<=>[c], encoded by DTR1.
- H+ [cytoplasm] + L-tryptophan [extracellular] + 1.0708 prot_W0T5C5 [cytoplasm] => H+ [extracellular] + L-tryptophan [cytoplasm]. antiport: H+ vs L-tryptophan [e]<=>[c], encoded by GAP1.
- H+ [cytoplasm] + L-tryptophan [extracellular] + 3.88792 prot_W0T3S0 [cytoplasm] => H+ [extracellular] + L-tryptophan [cytoplasm]. antiport: H+ vs L-tryptophan [e]<=>[c], encoded by GNP1.
- H+ [cytoplasm] + L-tryptophan [extracellular] + 311.485 prot_W0TG91 [cytoplasm] => H+ [extracellular] + L-tryptophan [cytoplasm]. antiport: H+ vs L-tryptophan [e]<=>[c], encoded by HIP1.
- H+ [cytoplasm] + L-tryptophan [extracellular] + 68.4302 prot_W0TFH6 [cytoplasm] => H+ [extracellular] + L-tryptophan [cytoplasm]. antiport: H+ vs L-tryptophan [e]<=>[c], encoded by HOL1.
- H+ [cytoplasm] + L-tryptophan [extracellular] + 3.32902 prot_W0T477 [cytoplasm] => H+ [extracellular] + L-tryptophan [cytoplasm]. antiport: H+ vs L-tryptophan [e]<=>[c], encoded by KLMA_10009.
- H+ [extracellular] + L-tyrosine [extracellular] + 0.88943 prot_W0TF03 [cytoplasm] => H+ [cytoplasm] + L-tyrosine [cytoplasm]. symport: H+, L-tyrosine [e]=>[c], encoded by AGP1.
- H+ [extracellular] + L-tyrosine [cytoplasm] + 0.523925 prot_W0TGJ9 [cytoplasm] => H+ [cytoplasm] + L-tyrosine [extracellular]. antiport: H+ vs L-tyrosine [e]<=>[c] (reversible), encoded by AQR1.
- H+ [extracellular] + L-tyrosine [extracellular] + 1.90043 prot_W0T241 [cytoplasm] => H+ [cytoplasm] + L-tyrosine [cytoplasm]. symport: H+, L-tyrosine [e]=>[c], encoded by BIO5.
- H+ [extracellular] + L-tyrosine [cytoplasm] => H+ [cytoplasm] + L-tyrosine [extracellular]. antiport: H+ vs L-tyrosine [e]<=>[c] (reversible), encoded by KLMA_30001.
- H+ [extracellular] + L-tyrosine [extracellular] + 1.92436 prot_W0T928 [cytoplasm] => H+ [cytoplasm] + L-tyrosine [cytoplasm]. symport: H+, L-tyrosine [e]=>[c], encoded by BIO5.
- H+ [extracellular] + L-tyrosine [cytoplasm] => H+ [cytoplasm] + L-tyrosine [extracellular]. antiport: H+ vs L-tyrosine [e]<=>[c] (reversible), encoded by KLMA_50001.
- H+ [extracellular] + L-tyrosine [extracellular] + 1.70593 prot_W0TES8 [cytoplasm] => H+ [cytoplasm] + L-tyrosine [cytoplasm]. symport: H+, L-tyrosine [e]=>[c], encoded by BIO5.
- H+ [extracellular] + L-tyrosine [cytoplasm] + 2.99548 prot_A0A1L7LME2 [cytoplasm] => H+ [cytoplasm] + L-tyrosine [extracellular]. antiport: H+ vs L-tyrosine [e]<=>[c] (reversible), encoded by KLMA_60558.
- H+ [extracellular] + L-tyrosine [extracellular] + 1.34833 prot_W0T3V7 [cytoplasm] => H+ [cytoplasm] + L-tyrosine [cytoplasm]. symport: H+, L-tyrosine [e]=>[c], encoded by CAN1.
- H+ [extracellular] + L-tyrosine [cytoplasm] + 3.26107 prot_W0TIA2 [cytoplasm] => H+ [cytoplasm] + L-tyrosine [extracellular]. antiport: H+ vs L-tyrosine [e]<=>[c] (reversible), encoded by KLMA_70001.
- H+ [extracellular] + L-tyrosine [extracellular] + 4.58887 prot_W0TDE1 [cytoplasm] => H+ [cytoplasm] + L-tyrosine [cytoplasm]. symport: H+, L-tyrosine [e]=>[c], encoded by DIP5.
- H+ [extracellular] + L-tyrosine [cytoplasm] + 0.58639 prot_W0T9S1 [cytoplasm] => H+ [cytoplasm] + L-tyrosine [extracellular]. antiport: H+ vs L-tyrosine [e]<=>[c] (reversible), encoded by MUP1.
- H+ [extracellular] + L-tyrosine [extracellular] + 0.820026 prot_W0T5C5 [cytoplasm] => H+ [cytoplasm] + L-tyrosine [cytoplasm]. symport: H+, L-tyrosine [e]=>[c], encoded by GAP1.
- H+ [extracellular] + L-tyrosine [cytoplasm] + 1.21596 prot_W0T8K7 [cytoplasm] => H+ [cytoplasm] + L-tyrosine [extracellular]. antiport: H+ vs L-tyrosine [e]<=>[c] (reversible), encoded by MUP1.
- H+ [extracellular] + L-tyrosine [extracellular] + 2.51972 prot_W0T3S0 [cytoplasm] => H+ [cytoplasm] + L-tyrosine [cytoplasm]. symport: H+, L-tyrosine [e]=>[c], encoded by GNP1.
- H+ [extracellular] + L-tyrosine [cytoplasm] + 6.40192 prot_W0TGF6 [cytoplasm] => H+ [cytoplasm] + L-tyrosine [extracellular]. antiport: H+ vs L-tyrosine [e]<=>[c] (reversible), encoded by MUP3.
- H+ [extracellular] + L-tyrosine [extracellular] + 349.956 prot_W0TG91 [cytoplasm] => H+ [cytoplasm] + L-tyrosine [cytoplasm]. symport: H+, L-tyrosine [e]=>[c], encoded by HIP1.
- H+ [extracellular] + L-tyrosine [cytoplasm] + 14.512 prot_W0TB88 [cytoplasm] => H+ [cytoplasm] + L-tyrosine [extracellular]. antiport: H+ vs L-tyrosine [e]<=>[c] (reversible), encoded by QDR3.
- H+ [extracellular] + L-tyrosine [extracellular] + 2.45644 prot_W0TCJ0 [cytoplasm] => H+ [cytoplasm] + L-tyrosine [cytoplasm]. symport: H+, L-tyrosine [e]=>[c], encoded by HNM1.
- H+ [extracellular] + L-tyrosine [cytoplasm] + 7.87275 prot_W0TDL3 [cytoplasm] => H+ [cytoplasm] + L-tyrosine [extracellular]. antiport: H+ vs L-tyrosine [e]<=>[c] (reversible), encoded by SAM3.
- H+ [extracellular] + L-tyrosine [extracellular] + 2.59647 prot_W0T6K7 [cytoplasm] => H+ [cytoplasm] + L-tyrosine [cytoplasm]. symport: H+, L-tyrosine [e]=>[c], encoded by LYP1.
- H+ [extracellular] + L-tyrosine [cytoplasm] + 0.77743 prot_W0T7S5 [cytoplasm] => H+ [cytoplasm] + L-tyrosine [extracellular]. antiport: H+ vs L-tyrosine [e]<=>[c] (reversible), encoded by TAT2.
- H+ [extracellular] + L-tyrosine [extracellular] + 1.31398 prot_W0TEJ5 [cytoplasm] => H+ [cytoplasm] + L-tyrosine [cytoplasm]. symport: H+, L-tyrosine [e]=>[c], encoded by AGP2.
- H+ [extracellular] + L-tyrosine [cytoplasm] + 2.92042 prot_W0T933 [cytoplasm] => H+ [cytoplasm] + L-tyrosine [extracellular]. antiport: H+ vs L-tyrosine [e]<=>[c] (reversible), encoded by BAP3.
- H+ [extracellular] + L-tyrosine [extracellular] + 1.21596 prot_W0T8K7 [cytoplasm] => H+ [cytoplasm] + L-tyrosine [cytoplasm]. symport: H+, L-tyrosine [e]=>[c], encoded by MUP1.
- H+ [extracellular] + L-tyrosine [cytoplasm] + 14.2105 prot_W0T9M2 [cytoplasm] => H+ [cytoplasm] + L-tyrosine [extracellular]. antiport: H+ vs L-tyrosine [e]<=>[c] (reversible), encoded by TPO1.
- H+ [extracellular] + L-tyrosine [extracellular] + 6.40192 prot_W0TGF6 [cytoplasm] => H+ [cytoplasm] + L-tyrosine [cytoplasm]. symport: H+, L-tyrosine [e]=>[c], encoded by MUP3.
- H+ [extracellular] + L-tyrosine [cytoplasm] + 597.275 prot_W0T5W3 [cytoplasm] => H+ [cytoplasm] + L-tyrosine [extracellular]. antiport: H+ vs L-tyrosine [e]<=>[c] (reversible), encoded by TPO3.
- H+ [extracellular] + L-tyrosine [extracellular] + 1.68233 prot_W0T6T5 [cytoplasm] => H+ [cytoplasm] + L-tyrosine [cytoplasm]. symport: H+, L-tyrosine [e]=>[c], encoded by PUT4.
- H+ [extracellular] + L-tyrosine [cytoplasm] + 3.32037 prot_W0T934 [cytoplasm] => H+ [cytoplasm] + L-tyrosine [extracellular]. antiport: H+ vs L-tyrosine [e]<=>[c] (reversible), encoded by VBA1.
- H+ [extracellular] + L-tyrosine [extracellular] + 11.3045 prot_W0TD04 [cytoplasm] => H+ [cytoplasm] + L-tyrosine [cytoplasm]. symport: H+, L-tyrosine [e]=>[c], encoded by PUT4.
- H+ [extracellular] + L-tyrosine [cytoplasm] + 19.0574 prot_W0TAP3 [cytoplasm] => H+ [cytoplasm] + L-tyrosine [extracellular]. antiport: H+ vs L-tyrosine [e]<=>[c] (reversible), encoded by fnx1.
- H+ [extracellular] + L-tyrosine [extracellular] + 7.87275 prot_W0TDL3 [cytoplasm] => H+ [cytoplasm] + L-tyrosine [cytoplasm]. symport: H+, L-tyrosine [e]=>[c], encoded by SAM3.
- H+ [extracellular] + L-tyrosine [cytoplasm] + 4.49874 prot_W0TCQ2 [cytoplasm] => H+ [cytoplasm] + L-tyrosine [extracellular]. antiport: H+ vs L-tyrosine [e]<=>[c] (reversible), encoded by fnx1.
- H+ [extracellular] + L-tyrosine [extracellular] + 2.86387 prot_W0T7P4 [cytoplasm] => H+ [cytoplasm] + L-tyrosine [cytoplasm]. symport: H+, L-tyrosine [e]=>[c], encoded by SSY1.
- H+ [extracellular] + L-tyrosine [cytoplasm] + 4.58887 prot_W0TDE1 [cytoplasm] => H+ [cytoplasm] + L-tyrosine [extracellular]. antiport: H+ vs L-tyrosine [e]<=>[c] (reversible), encoded by DIP5.
- H+ [extracellular] + L-tyrosine [extracellular] + 1.68867 prot_W0TEB7 [cytoplasm] => H+ [cytoplasm] + L-tyrosine [cytoplasm]. symport: H+, L-tyrosine [e]=>[c], encoded by SSY1.
- H+ [extracellular] + L-tyrosine [cytoplasm] + 1.75945 prot_W0T6J6 [cytoplasm] => H+ [cytoplasm] + L-tyrosine [extracellular]. antiport: H+ vs L-tyrosine [e]<=>[c] (reversible), encoded by DTR1.
- H+ [extracellular] + L-tyrosine [extracellular] + 0.77743 prot_W0T7S5 [cytoplasm] => H+ [cytoplasm] + L-tyrosine [cytoplasm]. symport: H+, L-tyrosine [e]=>[c], encoded by TAT2.
- H+ [extracellular] + L-tyrosine [cytoplasm] + 0.820026 prot_W0T5C5 [cytoplasm] => H+ [cytoplasm] + L-tyrosine [extracellular]. antiport: H+ vs L-tyrosine [e]<=>[c] (reversible), encoded by GAP1.
- H+ [extracellular] + L-tyrosine [extracellular] + 0.297848 prot_W0T4N3 [cytoplasm] => H+ [cytoplasm] + L-tyrosine [cytoplasm]. symport: H+, L-tyrosine [e]=>[c], encoded by TPO5.
- H+ [extracellular] + L-tyrosine [cytoplasm] + 2.51972 prot_W0T3S0 [cytoplasm] => H+ [cytoplasm] + L-tyrosine [extracellular]. antiport: H+ vs L-tyrosine [e]<=>[c] (reversible), encoded by GNP1.
- H+ [extracellular] + L-tyrosine [extracellular] + 2.04588 prot_W0TF18 [cytoplasm] => H+ [cytoplasm] + L-tyrosine [cytoplasm]. symport: H+, L-tyrosine [e]=>[c], encoded by UGA4.
- H+ [extracellular] + L-tyrosine [cytoplasm] + 349.956 prot_W0TG91 [cytoplasm] => H+ [cytoplasm] + L-tyrosine [extracellular]. antiport: H+ vs L-tyrosine [e]<=>[c] (reversible), encoded by HIP1.
- H+ [extracellular] + L-tyrosine [extracellular] + 14.5322 prot_W0TAK7 [cytoplasm] => H+ [cytoplasm] + L-tyrosine [cytoplasm]. symport: H+, L-tyrosine [e]=>[c], encoded by AVT1.
- H+ [extracellular] + L-tyrosine [cytoplasm] + 14.8795 prot_W0TFH6 [cytoplasm] => H+ [cytoplasm] + L-tyrosine [extracellular]. antiport: H+ vs L-tyrosine [e]<=>[c] (reversible), encoded by HOL1.
- H+ [extracellular] + L-tyrosine [extracellular] + 0.281169 prot_W0TFC5 [cytoplasm] => H+ [cytoplasm] + L-tyrosine [cytoplasm]. symport: H+, L-tyrosine [e]=>[c], encoded by UGA4.
- H+ [extracellular] + L-tyrosine [cytoplasm] + 2.7624 prot_W0T477 [cytoplasm] => H+ [cytoplasm] + L-tyrosine [extracellular]. antiport: H+ vs L-tyrosine [e]<=>[c] (reversible), encoded by KLMA_10009.
- H+ [extracellular] + L-tyrosine [extracellular] + 2.92137 prot_W0TGZ3 [cytoplasm] => H+ [cytoplasm] + L-tyrosine [cytoplasm]. symport: H+, L-tyrosine [e]=>[c], encoded by UGA4.
- H+ [extracellular] + L-tyrosine [extracellular] + 7.36146 prot_W0TFM9 [cytoplasm] => H+ [cytoplasm] + L-tyrosine [cytoplasm]. symport: H+, L-tyrosine [e]=>[c], encoded by mtr.
- H+ [extracellular] + L-tyrosine [extracellular] + 0.480115 prot_W0T6K2 [cytoplasm] => H+ [cytoplasm] + L-tyrosine [cytoplasm]. symport: H+, L-tyrosine [e]=>[c], encoded by AVT2.
- H+ [extracellular] + L-tyrosine [extracellular] + 8.18894 prot_W0TF62 [cytoplasm] => H+ [cytoplasm] + L-tyrosine [cytoplasm]. symport: H+, L-tyrosine [e]=>[c], encoded by AVT3.
- H+ [extracellular] + L-tyrosine [extracellular] + 2.13759 prot_W0TK55 [cytoplasm] => H+ [cytoplasm] + L-tyrosine [cytoplasm]. symport: H+, L-tyrosine [e]=>[c], encoded by AVT4.
- H+ [extracellular] + L-tyrosine [extracellular] + 0.869893 prot_W0TF65 [cytoplasm] => H+ [cytoplasm] + L-tyrosine [cytoplasm]. symport: H+, L-tyrosine [e]=>[c], encoded by AVT6.
- H+ [extracellular] + L-tyrosine [extracellular] + 0.587798 prot_W0THA1 [cytoplasm] => H+ [cytoplasm] + L-tyrosine [cytoplasm]. symport: H+, L-tyrosine [e]=>[c], encoded by AVT7.
- H+ [extracellular] + L-tyrosine [extracellular] + 2.92042 prot_W0T933 [cytoplasm] => H+ [cytoplasm] + L-tyrosine [cytoplasm]. symport: H+, L-tyrosine [e]=>[c], encoded by BAP3.
- H+ [cytoplasm] + L-tyrosine [extracellular] + 0.523925 prot_W0TGJ9 [cytoplasm] => H+ [extracellular] + L-tyrosine [cytoplasm]. antiport: H+ vs L-tyrosine [e]<=>[c], encoded by AQR1.
- H+ [cytoplasm] + L-tyrosine [extracellular] => H+ [extracellular] + L-tyrosine [cytoplasm]. antiport: H+ vs L-tyrosine [e]<=>[c], encoded by KLMA_30001.
- H+ [cytoplasm] + L-tyrosine [extracellular] => H+ [extracellular] + L-tyrosine [cytoplasm]. antiport: H+ vs L-tyrosine [e]<=>[c], encoded by KLMA_50001.
- H+ [cytoplasm] + L-tyrosine [extracellular] + 2.99548 prot_A0A1L7LME2 [cytoplasm] => H+ [extracellular] + L-tyrosine [cytoplasm]. antiport: H+ vs L-tyrosine [e]<=>[c], encoded by KLMA_60558.
- H+ [cytoplasm] + L-tyrosine [extracellular] + 3.26107 prot_W0TIA2 [cytoplasm] => H+ [extracellular] + L-tyrosine [cytoplasm]. antiport: H+ vs L-tyrosine [e]<=>[c], encoded by KLMA_70001.
- H+ [cytoplasm] + L-tyrosine [extracellular] + 0.58639 prot_W0T9S1 [cytoplasm] => H+ [extracellular] + L-tyrosine [cytoplasm]. antiport: H+ vs L-tyrosine [e]<=>[c], encoded by MUP1.
- H+ [cytoplasm] + L-tyrosine [extracellular] + 1.21596 prot_W0T8K7 [cytoplasm] => H+ [extracellular] + L-tyrosine [cytoplasm]. antiport: H+ vs L-tyrosine [e]<=>[c], encoded by MUP1.
- H+ [cytoplasm] + L-tyrosine [extracellular] + 6.40192 prot_W0TGF6 [cytoplasm] => H+ [extracellular] + L-tyrosine [cytoplasm]. antiport: H+ vs L-tyrosine [e]<=>[c], encoded by MUP3.
- H+ [cytoplasm] + L-tyrosine [extracellular] + 14.512 prot_W0TB88 [cytoplasm] => H+ [extracellular] + L-tyrosine [cytoplasm]. antiport: H+ vs L-tyrosine [e]<=>[c], encoded by QDR3.
- H+ [cytoplasm] + L-tyrosine [extracellular] + 7.87275 prot_W0TDL3 [cytoplasm] => H+ [extracellular] + L-tyrosine [cytoplasm]. antiport: H+ vs L-tyrosine [e]<=>[c], encoded by SAM3.
- H+ [cytoplasm] + L-tyrosine [extracellular] + 0.77743 prot_W0T7S5 [cytoplasm] => H+ [extracellular] + L-tyrosine [cytoplasm]. antiport: H+ vs L-tyrosine [e]<=>[c], encoded by TAT2.
- H+ [cytoplasm] + L-tyrosine [extracellular] + 2.92042 prot_W0T933 [cytoplasm] => H+ [extracellular] + L-tyrosine [cytoplasm]. antiport: H+ vs L-tyrosine [e]<=>[c], encoded by BAP3.
- H+ [cytoplasm] + L-tyrosine [extracellular] + 14.2105 prot_W0T9M2 [cytoplasm] => H+ [extracellular] + L-tyrosine [cytoplasm]. antiport: H+ vs L-tyrosine [e]<=>[c], encoded by TPO1.
- H+ [cytoplasm] + L-tyrosine [extracellular] + 597.275 prot_W0T5W3 [cytoplasm] => H+ [extracellular] + L-tyrosine [cytoplasm]. antiport: H+ vs L-tyrosine [e]<=>[c], encoded by TPO3.
- H+ [cytoplasm] + L-tyrosine [extracellular] + 3.32037 prot_W0T934 [cytoplasm] => H+ [extracellular] + L-tyrosine [cytoplasm]. antiport: H+ vs L-tyrosine [e]<=>[c], encoded by VBA1.
- H+ [cytoplasm] + L-tyrosine [extracellular] + 19.0574 prot_W0TAP3 [cytoplasm] => H+ [extracellular] + L-tyrosine [cytoplasm]. antiport: H+ vs L-tyrosine [e]<=>[c], encoded by fnx1.
- H+ [cytoplasm] + L-tyrosine [extracellular] + 4.49874 prot_W0TCQ2 [cytoplasm] => H+ [extracellular] + L-tyrosine [cytoplasm]. antiport: H+ vs L-tyrosine [e]<=>[c], encoded by fnx1.
- H+ [cytoplasm] + L-tyrosine [extracellular] + 4.58887 prot_W0TDE1 [cytoplasm] => H+ [extracellular] + L-tyrosine [cytoplasm]. antiport: H+ vs L-tyrosine [e]<=>[c], encoded by DIP5.
- H+ [cytoplasm] + L-tyrosine [extracellular] + 1.75945 prot_W0T6J6 [cytoplasm] => H+ [extracellular] + L-tyrosine [cytoplasm]. antiport: H+ vs L-tyrosine [e]<=>[c], encoded by DTR1.
- H+ [cytoplasm] + L-tyrosine [extracellular] + 0.820026 prot_W0T5C5 [cytoplasm] => H+ [extracellular] + L-tyrosine [cytoplasm]. antiport: H+ vs L-tyrosine [e]<=>[c], encoded by GAP1.
- H+ [cytoplasm] + L-tyrosine [extracellular] + 2.51972 prot_W0T3S0 [cytoplasm] => H+ [extracellular] + L-tyrosine [cytoplasm]. antiport: H+ vs L-tyrosine [e]<=>[c], encoded by GNP1.
- H+ [cytoplasm] + L-tyrosine [extracellular] + 349.956 prot_W0TG91 [cytoplasm] => H+ [extracellular] + L-tyrosine [cytoplasm]. antiport: H+ vs L-tyrosine [e]<=>[c], encoded by HIP1.
- H+ [cytoplasm] + L-tyrosine [extracellular] + 14.8795 prot_W0TFH6 [cytoplasm] => H+ [extracellular] + L-tyrosine [cytoplasm]. antiport: H+ vs L-tyrosine [e]<=>[c], encoded by HOL1.
- H+ [cytoplasm] + L-tyrosine [extracellular] + 2.7624 prot_W0T477 [cytoplasm] => H+ [extracellular] + L-tyrosine [cytoplasm]. antiport: H+ vs L-tyrosine [e]<=>[c], encoded by KLMA_10009.
- H+ [extracellular] + L-valine [extracellular] + 1.8511 prot_W0TF03 [cytoplasm] => H+ [cytoplasm] + L-valine [cytoplasm]. symport: H+, L-valine [e]=>[c], encoded by AGP1.
- H+ [extracellular] + L-valine [cytoplasm] + 1.14018 prot_W0TGJ9 [cytoplasm] => H+ [cytoplasm] + L-valine [extracellular]. antiport: H+ vs L-valine [e]<=>[c] (reversible), encoded by AQR1.
- H+ [extracellular] + L-valine [extracellular] + 4.00155 prot_W0T928 [cytoplasm] => H+ [cytoplasm] + L-valine [cytoplasm]. symport: H+, L-valine [e]=>[c], encoded by BIO5.
- H+ [extracellular] + L-valine [cytoplasm] => H+ [cytoplasm] + L-valine [extracellular]. antiport: H+ vs L-valine [e]<=>[c] (reversible), encoded by KLMA_30001.
- H+ [extracellular] + L-valine [extracellular] + 3.3587 prot_W0TES8 [cytoplasm] => H+ [cytoplasm] + L-valine [cytoplasm]. symport: H+, L-valine [e]=>[c], encoded by BIO5.
- H+ [extracellular] + L-valine [cytoplasm] => H+ [cytoplasm] + L-valine [extracellular]. antiport: H+ vs L-valine [e]<=>[c] (reversible), encoded by KLMA_50001.
- H+ [extracellular] + L-valine [extracellular] + 6.13244 prot_W0T3V7 [cytoplasm] => H+ [cytoplasm] + L-valine [cytoplasm]. symport: H+, L-valine [e]=>[c], encoded by CAN1.
- H+ [extracellular] + L-valine [cytoplasm] + 6.57857 prot_A0A1L7LME2 [cytoplasm] => H+ [cytoplasm] + L-valine [extracellular]. antiport: H+ vs L-valine [e]<=>[c] (reversible), encoded by KLMA_60558.
- H+ [extracellular] + L-valine [extracellular] + 15.731 prot_W0TDE1 [cytoplasm] => H+ [cytoplasm] + L-valine [cytoplasm]. symport: H+, L-valine [e]=>[c], encoded by DIP5.
- H+ [extracellular] + L-valine [cytoplasm] + 7.43064 prot_W0TIA2 [cytoplasm] => H+ [cytoplasm] + L-valine [extracellular]. antiport: H+ vs L-valine [e]<=>[c] (reversible), encoded by KLMA_70001.
- H+ [extracellular] + L-valine [extracellular] + 1.8401 prot_W0T5C5 [cytoplasm] => H+ [cytoplasm] + L-valine [cytoplasm]. symport: H+, L-valine [e]=>[c], encoded by GAP1.
- H+ [extracellular] + L-valine [cytoplasm] + 1.23765 prot_W0T9S1 [cytoplasm] => H+ [cytoplasm] + L-valine [extracellular]. antiport: H+ vs L-valine [e]<=>[c] (reversible), encoded by MUP1.
- H+ [extracellular] + L-valine [extracellular] + 5.6735 prot_W0T3S0 [cytoplasm] => H+ [cytoplasm] + L-valine [cytoplasm]. symport: H+, L-valine [e]=>[c], encoded by GNP1.
- H+ [extracellular] + L-valine [cytoplasm] + 2.21253 prot_W0T8K7 [cytoplasm] => H+ [cytoplasm] + L-valine [extracellular]. antiport: H+ vs L-valine [e]<=>[c] (reversible), encoded by MUP1.
- H+ [extracellular] + L-valine [extracellular] + 146.155 prot_W0TG91 [cytoplasm] => H+ [cytoplasm] + L-valine [cytoplasm]. symport: H+, L-valine [e]=>[c], encoded by HIP1.
- H+ [extracellular] + L-valine [cytoplasm] + 74.0317 prot_W0TB88 [cytoplasm] => H+ [cytoplasm] + L-valine [extracellular]. antiport: H+ vs L-valine [e]<=>[c] (reversible), encoded by QDR3.
- H+ [extracellular] + L-valine [extracellular] + 7.20562 prot_W0TCJ0 [cytoplasm] => H+ [cytoplasm] + L-valine [cytoplasm]. symport: H+, L-valine [e]=>[c], encoded by HNM1.
- H+ [extracellular] + L-valine [cytoplasm] + 25.7459 prot_W0TDL3 [cytoplasm] => H+ [cytoplasm] + L-valine [extracellular]. antiport: H+ vs L-valine [e]<=>[c] (reversible), encoded by SAM3.
- H+ [extracellular] + L-valine [extracellular] + 8.67239 prot_W0T6K7 [cytoplasm] => H+ [cytoplasm] + L-valine [cytoplasm]. symport: H+, L-valine [e]=>[c], encoded by LYP1.
- H+ [extracellular] + L-valine [cytoplasm] + 1.55087 prot_W0T7S5 [cytoplasm] => H+ [cytoplasm] + L-valine [extracellular]. antiport: H+ vs L-valine [e]<=>[c] (reversible), encoded by TAT2.
- H+ [extracellular] + L-valine [extracellular] + 2.21253 prot_W0T8K7 [cytoplasm] => H+ [cytoplasm] + L-valine [cytoplasm]. symport: H+, L-valine [e]=>[c], encoded by MUP1.
- H+ [extracellular] + L-valine [cytoplasm] + 37.798 prot_W0T9M2 [cytoplasm] => H+ [cytoplasm] + L-valine [extracellular]. antiport: H+ vs L-valine [e]<=>[c] (reversible), encoded by TPO1.
- H+ [extracellular] + L-valine [extracellular] + 2.21082 prot_W0TEJ5 [cytoplasm] => H+ [cytoplasm] + L-valine [cytoplasm]. symport: H+, L-valine [e]=>[c], encoded by AGP2.
- H+ [extracellular] + L-valine [cytoplasm] + 4.91077 prot_W0T933 [cytoplasm] => H+ [cytoplasm] + L-valine [extracellular]. antiport: H+ vs L-valine [e]<=>[c] (reversible), encoded by BAP3.
- H+ [extracellular] + L-valine [extracellular] + 25.4793 prot_W0TGF6 [cytoplasm] => H+ [cytoplasm] + L-valine [cytoplasm]. symport: H+, L-valine [e]=>[c], encoded by MUP3.
- H+ [extracellular] + L-valine [cytoplasm] + 251.4 prot_W0T5W3 [cytoplasm] => H+ [cytoplasm] + L-valine [extracellular]. antiport: H+ vs L-valine [e]<=>[c] (reversible), encoded by TPO3.
- H+ [extracellular] + L-valine [extracellular] + 3.00993 prot_W0T6T5 [cytoplasm] => H+ [cytoplasm] + L-valine [cytoplasm]. symport: H+, L-valine [e]=>[c], encoded by PUT4.
- H+ [extracellular] + L-valine [cytoplasm] + 7.07528 prot_W0T934 [cytoplasm] => H+ [cytoplasm] + L-valine [extracellular]. antiport: H+ vs L-valine [e]<=>[c] (reversible), encoded by VBA1.
- H+ [extracellular] + L-valine [extracellular] + 31.9939 prot_W0TD04 [cytoplasm] => H+ [cytoplasm] + L-valine [cytoplasm]. symport: H+, L-valine [e]=>[c], encoded by PUT4.
- H+ [extracellular] + L-valine [cytoplasm] + 41.0834 prot_W0TAP3 [cytoplasm] => H+ [cytoplasm] + L-valine [extracellular]. antiport: H+ vs L-valine [e]<=>[c] (reversible), encoded by fnx1.
- H+ [extracellular] + L-valine [extracellular] + 25.7459 prot_W0TDL3 [cytoplasm] => H+ [cytoplasm] + L-valine [cytoplasm]. symport: H+, L-valine [e]=>[c], encoded by SAM3.
- H+ [extracellular] + L-valine [cytoplasm] + 25.9286 prot_W0TCQ2 [cytoplasm] => H+ [cytoplasm] + L-valine [extracellular]. antiport: H+ vs L-valine [e]<=>[c] (reversible), encoded by fnx1.
- H+ [extracellular] + L-valine [extracellular] + 7.67666 prot_W0T7P4 [cytoplasm] => H+ [cytoplasm] + L-valine [cytoplasm]. symport: H+, L-valine [e]=>[c], encoded by SSY1.
- H+ [extracellular] + L-valine [cytoplasm] + 15.731 prot_W0TDE1 [cytoplasm] => H+ [cytoplasm] + L-valine [extracellular]. antiport: H+ vs L-valine [e]<=>[c] (reversible), encoded by DIP5.
- H+ [extracellular] + L-valine [extracellular] + 3.68341 prot_W0TEB7 [cytoplasm] => H+ [cytoplasm] + L-valine [cytoplasm]. symport: H+, L-valine [e]=>[c], encoded by SSY1.
- H+ [extracellular] + L-valine [cytoplasm] + 3.15576 prot_W0T6J6 [cytoplasm] => H+ [cytoplasm] + L-valine [extracellular]. antiport: H+ vs L-valine [e]<=>[c] (reversible), encoded by DTR1.
- H+ [extracellular] + L-valine [extracellular] + 1.55087 prot_W0T7S5 [cytoplasm] => H+ [cytoplasm] + L-valine [cytoplasm]. symport: H+, L-valine [e]=>[c], encoded by TAT2.
- H+ [extracellular] + L-valine [cytoplasm] + 1.8401 prot_W0T5C5 [cytoplasm] => H+ [cytoplasm] + L-valine [extracellular]. antiport: H+ vs L-valine [e]<=>[c] (reversible), encoded by GAP1.
- H+ [extracellular] + L-valine [extracellular] + 0.593183 prot_W0T4N3 [cytoplasm] => H+ [cytoplasm] + L-valine [cytoplasm]. symport: H+, L-valine [e]=>[c], encoded by TPO5.
- H+ [extracellular] + L-valine [cytoplasm] + 5.6735 prot_W0T3S0 [cytoplasm] => H+ [cytoplasm] + L-valine [extracellular]. antiport: H+ vs L-valine [e]<=>[c] (reversible), encoded by GNP1.
- H+ [extracellular] + L-valine [extracellular] + 6.5467 prot_W0TF18 [cytoplasm] => H+ [cytoplasm] + L-valine [cytoplasm]. symport: H+, L-valine [e]=>[c], encoded by UGA4.
- H+ [extracellular] + L-valine [cytoplasm] + 146.155 prot_W0TG91 [cytoplasm] => H+ [cytoplasm] + L-valine [extracellular]. antiport: H+ vs L-valine [e]<=>[c] (reversible), encoded by HIP1.
- H+ [extracellular] + L-valine [extracellular] + 0.619169 prot_W0TFC5 [cytoplasm] => H+ [cytoplasm] + L-valine [cytoplasm]. symport: H+, L-valine [e]=>[c], encoded by UGA4.
- H+ [extracellular] + L-valine [cytoplasm] + 103.81 prot_W0TFH6 [cytoplasm] => H+ [cytoplasm] + L-valine [extracellular]. antiport: H+ vs L-valine [e]<=>[c] (reversible), encoded by HOL1.
- H+ [extracellular] + L-valine [extracellular] + 0.993274 prot_W0T6K2 [cytoplasm] => H+ [cytoplasm] + L-valine [cytoplasm]. symport: H+, L-valine [e]=>[c], encoded by AVT2.
- H+ [extracellular] + L-valine [cytoplasm] + 22.5134 prot_W0T477 [cytoplasm] => H+ [cytoplasm] + L-valine [extracellular]. antiport: H+ vs L-valine [e]<=>[c] (reversible), encoded by KLMA_10009.
- H+ [extracellular] + L-valine [extracellular] + 6.53781 prot_W0TGZ3 [cytoplasm] => H+ [cytoplasm] + L-valine [cytoplasm]. symport: H+, L-valine [e]=>[c], encoded by UGA4.
- H+ [extracellular] + L-valine [extracellular] + 15.3502 prot_W0TFM9 [cytoplasm] => H+ [cytoplasm] + L-valine [cytoplasm]. symport: H+, L-valine [e]=>[c], encoded by mtr.
- H+ [extracellular] + L-valine [extracellular] + 33.5593 prot_W0TF62 [cytoplasm] => H+ [cytoplasm] + L-valine [cytoplasm]. symport: H+, L-valine [e]=>[c], encoded by AVT3.
- H+ [extracellular] + L-valine [extracellular] + 7.11716 prot_W0TK55 [cytoplasm] => H+ [cytoplasm] + L-valine [cytoplasm]. symport: H+, L-valine [e]=>[c], encoded by AVT4.
- H+ [extracellular] + L-valine [extracellular] + 1.85365 prot_W0TF65 [cytoplasm] => H+ [cytoplasm] + L-valine [cytoplasm]. symport: H+, L-valine [e]=>[c], encoded by AVT6.
- H+ [extracellular] + L-valine [extracellular] + 1.11277 prot_W0THA1 [cytoplasm] => H+ [cytoplasm] + L-valine [cytoplasm]. symport: H+, L-valine [e]=>[c], encoded by AVT7.
- H+ [extracellular] + L-valine [extracellular] + 4.91077 prot_W0T933 [cytoplasm] => H+ [cytoplasm] + L-valine [cytoplasm]. symport: H+, L-valine [e]=>[c], encoded by BAP3.
- H+ [extracellular] + L-valine [extracellular] + 3.561 prot_W0T241 [cytoplasm] => H+ [cytoplasm] + L-valine [cytoplasm]. symport: H+, L-valine [e]=>[c], encoded by BIO5.
- H+ [cytoplasm] + L-valine [extracellular] + 1.14018 prot_W0TGJ9 [cytoplasm] => H+ [extracellular] + L-valine [cytoplasm]. antiport: H+ vs L-valine [e]<=>[c], encoded by AQR1.
- H+ [cytoplasm] + L-valine [extracellular] => H+ [extracellular] + L-valine [cytoplasm]. antiport: H+ vs L-valine [e]<=>[c], encoded by KLMA_30001.
- H+ [cytoplasm] + L-valine [extracellular] => H+ [extracellular] + L-valine [cytoplasm]. antiport: H+ vs L-valine [e]<=>[c], encoded by KLMA_50001.
- H+ [cytoplasm] + L-valine [extracellular] + 6.57857 prot_A0A1L7LME2 [cytoplasm] => H+ [extracellular] + L-valine [cytoplasm]. antiport: H+ vs L-valine [e]<=>[c], encoded by KLMA_60558.
- H+ [cytoplasm] + L-valine [extracellular] + 7.43064 prot_W0TIA2 [cytoplasm] => H+ [extracellular] + L-valine [cytoplasm]. antiport: H+ vs L-valine [e]<=>[c], encoded by KLMA_70001.
- H+ [cytoplasm] + L-valine [extracellular] + 1.23765 prot_W0T9S1 [cytoplasm] => H+ [extracellular] + L-valine [cytoplasm]. antiport: H+ vs L-valine [e]<=>[c], encoded by MUP1.
- H+ [cytoplasm] + L-valine [extracellular] + 2.21253 prot_W0T8K7 [cytoplasm] => H+ [extracellular] + L-valine [cytoplasm]. antiport: H+ vs L-valine [e]<=>[c], encoded by MUP1.
- H+ [cytoplasm] + L-valine [extracellular] + 74.0317 prot_W0TB88 [cytoplasm] => H+ [extracellular] + L-valine [cytoplasm]. antiport: H+ vs L-valine [e]<=>[c], encoded by QDR3.
- H+ [cytoplasm] + L-valine [extracellular] + 25.7459 prot_W0TDL3 [cytoplasm] => H+ [extracellular] + L-valine [cytoplasm]. antiport: H+ vs L-valine [e]<=>[c], encoded by SAM3.
- H+ [cytoplasm] + L-valine [extracellular] + 1.55087 prot_W0T7S5 [cytoplasm] => H+ [extracellular] + L-valine [cytoplasm]. antiport: H+ vs L-valine [e]<=>[c], encoded by TAT2.
- H+ [cytoplasm] + L-valine [extracellular] + 37.798 prot_W0T9M2 [cytoplasm] => H+ [extracellular] + L-valine [cytoplasm]. antiport: H+ vs L-valine [e]<=>[c], encoded by TPO1.
- H+ [cytoplasm] + L-valine [extracellular] + 4.91077 prot_W0T933 [cytoplasm] => H+ [extracellular] + L-valine [cytoplasm]. antiport: H+ vs L-valine [e]<=>[c], encoded by BAP3.
- H+ [cytoplasm] + L-valine [extracellular] + 251.4 prot_W0T5W3 [cytoplasm] => H+ [extracellular] + L-valine [cytoplasm]. antiport: H+ vs L-valine [e]<=>[c], encoded by TPO3.
- H+ [cytoplasm] + L-valine [extracellular] + 7.07528 prot_W0T934 [cytoplasm] => H+ [extracellular] + L-valine [cytoplasm]. antiport: H+ vs L-valine [e]<=>[c], encoded by VBA1.
- H+ [cytoplasm] + L-valine [extracellular] + 41.0834 prot_W0TAP3 [cytoplasm] => H+ [extracellular] + L-valine [cytoplasm]. antiport: H+ vs L-valine [e]<=>[c], encoded by fnx1.
- H+ [cytoplasm] + L-valine [extracellular] + 25.9286 prot_W0TCQ2 [cytoplasm] => H+ [extracellular] + L-valine [cytoplasm]. antiport: H+ vs L-valine [e]<=>[c], encoded by fnx1.
- H+ [cytoplasm] + L-valine [extracellular] + 15.731 prot_W0TDE1 [cytoplasm] => H+ [extracellular] + L-valine [cytoplasm]. antiport: H+ vs L-valine [e]<=>[c], encoded by DIP5.
- H+ [cytoplasm] + L-valine [extracellular] + 3.15576 prot_W0T6J6 [cytoplasm] => H+ [extracellular] + L-valine [cytoplasm]. antiport: H+ vs L-valine [e]<=>[c], encoded by DTR1.
- H+ [cytoplasm] + L-valine [extracellular] + 1.8401 prot_W0T5C5 [cytoplasm] => H+ [extracellular] + L-valine [cytoplasm]. antiport: H+ vs L-valine [e]<=>[c], encoded by GAP1.
- H+ [cytoplasm] + L-valine [extracellular] + 5.6735 prot_W0T3S0 [cytoplasm] => H+ [extracellular] + L-valine [cytoplasm]. antiport: H+ vs L-valine [e]<=>[c], encoded by GNP1.
- H+ [cytoplasm] + L-valine [extracellular] + 146.155 prot_W0TG91 [cytoplasm] => H+ [extracellular] + L-valine [cytoplasm]. antiport: H+ vs L-valine [e]<=>[c], encoded by HIP1.
- H+ [cytoplasm] + L-valine [extracellular] + 103.81 prot_W0TFH6 [cytoplasm] => H+ [extracellular] + L-valine [cytoplasm]. antiport: H+ vs L-valine [e]<=>[c], encoded by HOL1.
- H+ [cytoplasm] + L-valine [extracellular] + 22.5134 prot_W0T477 [cytoplasm] => H+ [extracellular] + L-valine [cytoplasm]. antiport: H+ vs L-valine [e]<=>[c], encoded by KLMA_10009.